Cardiolipin Biosynthesis CL(i-12:0/i-18:0/i-18:0/21:0) (PW481119)

Organism: Homo sapiens
Category: Metabolic

Summary
Cardiolipin (CL) is an important component of the inner mitochondrial membrane where it constitutes about 20% of the total lipid composition. It is essential for the optimal function of numerous enzymes that are involved in mitochondrial energy metabolism (Wikipedia). Cardiolipin biosynthesis occurs mainly in the mitochondria, but there also exists an alternative synthesis route for CDP-diacylglycerol that takes place in the endoplasmic reticulum. This second route may supplement this pathway. All membrane-localized enzymes are coloured dark green in the image. First, dihydroxyacetone phosphate (or glycerone phosphate) from glycolysis is used by the cytosolic enzyme glycerol-3-phosphate dehydrogenase [NAD(+)] to synthesize sn-glycerol 3-phosphate. Second, the mitochondrial outer membrane enzyme glycerol-3-phosphate acyltransferase esterifies an acyl-group to the sn-1 position of sn-glycerol 3-phosphate to form 1-acyl-sn-glycerol 3-phosphate (lysophosphatidic acid or LPA). Third, the enzyme 1-acyl-sn-glycerol-3-phosphate acyltransferase converts LPA into phosphatidic acid (PA or 1,2-diacyl-sn-glycerol 3-phosphate) by esterifying an acyl-group to the sn-2 position of the glycerol backbone. PA is then transferred to the inner mitochondrial membrane to continue cardiolipin synthesis. Fourth, magnesium-dependent phosphatidate cytidylyltransferase catalyzes the conversion of PA into CDP-diacylglycerol. Fifth, CDP-diacylglycerol--glycerol-3-phosphate 3-phosphatidyltransferase synthesizes phosphatidylglycerophosphate (PGP). Sixth, phosphatidylglycerophosphatase and protein-tyrosine phosphatase dephosphorylates PGP to form phosphatidylglycerol (PG). Last, cardiolipin synthase catalyzes the synthesis of cardiolipin by transferring a phosphatidyl group from a second CDP-diacylglycerol to PG. It requires a divalent metal cation cofactor.

Reactions among these elements
1. Dihydroxyacetone phosphate + NADH => Glycerol 3-phosphate + NAD; catalyst: Glycerol-3-phosphate dehydrogenase [NAD(+)], cytoplasmic (GPD1)
2. Isododecanoyl-CoA + Glycerol 3-phosphate => Coenzyme A + LysoPA(i-12:0/0:0); catalyst: Glycerol-3-phosphate acyltransferase (GPAM)
3. LysoPA(i-12:0/0:0) + Isooctadecanoyl-CoA => PA(i-12:0/i-18:0) + Coenzyme A; catalyst: 1-Acyl-sn-glycerol-3-phosphate acyltransferase epsilon (AGPAT5)
4. Cytidine triphosphate + PA(i-12:0/i-18:0) => Pyrophosphate + CDP-DG(i-12:0/i-18:0); catalyst: Phosphatidate cytidylyltransferase 2 (CDS2)
5. CDP-DG(i-12:0/i-18:0) + Glycerol 3-phosphate => PGP(i-12:0/i-18:0) + Cytidine monophosphate; catalyst: CDP-diacylglycerol--glycerol-3-phosphate 3-phosphatidyltransferase, mitochondrial (PGS1)

Proteins
Glycerol-3-phosphate dehydrogenase [NAD(+)], cytoplasmic (GPD1, P21695); 1-Acyl-sn-glycerol-3-phosphate acyltransferase epsilon (AGPAT5, Q9NUQ2); Phosphatidate cytidylyltransferase 2 (CDS2, O95674); CDP-diacylglycerol--glycerol-3-phosphate 3-phosphatidyltransferase, mitochondrial (PGS1, Q32NB8); Phosphatidylglycerophosphatase and protein-tyrosine phosphatase 1 (PTPMT1, Q8WUK0); Cardiolipin synthase (CRLS1, Q9UJA2); Glycerol-3-phosphate acyltransferase

Genes in the diagram
GPAM

Metabolites
CDP-DG(i-12:0/i-18:0); Coenzyme A; Cytidine monophosphate; Cytidine triphosphate; Dihydroxyacetone phosphate; Glycerol 3-phosphate; Hydrogen Ion; Isododecanoyl-CoA; Isooctadecanoyl-CoA; LysoPA(i-12:0/0:0); NAD; NADH; PA(i-12:0/i-18:0); PG(16:0/16:0); PGP(i-12:0/i-18:0); Phosphate; Pyrophosphate; Water

References
PMID 16678169, PMID 21173190, PMID 22409430, PMID 16460752